Thermotoga_maritima_MSB8_GCF_000008545.1 (wupeng1998/PEAR): Lysine biosynthesis
Organism: Thermotoga maritima MSB8
9 reactions and 7 genes.
The model file names no subsystems; reactions are grouped by the subsystem or pathway that their identifiers have in BiGG, VMH, KEGG or MetaCyc, so a group may be only a fragment of its pathway.

- Meso-2,6-Diaminoheptanedioate + ATP + UDP-N-acetylmuramoyl-L-alanyl-D-glutamate => ADP + Phosphate + UDP-N-acetylmuramoyl-L-alanyl-D-gamma-glutamyl-meso-2,6-diaminopimelate in the cytosol. UDP-N-acetylmuramoyl-L-alanyl-D-glutamate:(L)-meso-2,6-diaminoheptanedioate gamma-ligase (ADP-forming), UDP-N-acetylmuramoyl-L-alanyl-D-glutamate:meso-2,6-diaminoheptanedioate ligase (ADP-forming), encoded by WP_004082936.1.
- D-Alanyl-D-alanine + ATP + UDP-N-acetylmuramoyl-L-alanyl-D-gamma-glutamyl-meso-2,6-diaminopimelate => ADP + Phosphate + UDP-N-acetylmuramoyl-L-alanyl-D-glutamyl-meso-2,6-diaminopimeloyl-D-alanyl-D-alanine in the cytosol. UDP-N-acetylmuramoyl-L-alanyl-D-glutamyl-meso-2,6-diaminoheptanedioate:D-alanyl-D-alanine ligase(ADP-forming), encoded by WP_004082934.1.
- L-Aspartate 4-semialdehyde + Pyruvate => (2S,4S)-4-Hydroxy-2,3,4,5-tetrahydrodipicolinate + H2O in the cytosol. L-aspartate-4-semialdehyde hydro-lyase [adding pyruvate and cyclizing; (2S,4S)-4-hydroxy-2,3,4,5-tetrahydrodipicolinate-forming], encoded by WP_004081879.1.
- H2O + Nicotinamide adenine dinucleotide phosphate + 2,3,4,5-Tetrahydrodipicolinate <=> (2S,4S)-4-Hydroxy-2,3,4,5-tetrahydrodipicolinate + H+ + Nicotinamide adenine dinucleotide phosphate - reduced in the cytosol. 2,3,4,5-tetrahydrodipicolinate:NADP+ 4-oxidoreductase, encoded by WP_004081877.1.
- 2,3-Dihydrodipicolinate + H+ + Nicotinamide adenine dinucleotide - reduced => Nicotinamide adenine dinucleotide + 2,3,4,5-Tetrahydrodipicolinate in the cytosol. Dihydrodipicolinate reductase (NADH) reversible (EC 1.3.1.26), encoded by WP_004081877.1.
- H2O + Succinyl-CoA + 2,3,4,5-Tetrahydrodipicolinate => Coenzyme A + N-Succinyl-2-L-amino-6-oxoheptanedioate in the cytosol. X, encoded by WP_004081875.1.
- Acetyl-CoA + H2O + 2,3,4,5-Tetrahydrodipicolinate => Coenzyme A + N-Acetyl-L-2-amino-6-oxopimelate in the cytosol. L-2,3,4,5-tetrahydrodipicolinate N2-acetyltransferase (EC 2.3.1.-, 2.3.1.89), encoded by WP_004081875.1.
- L-Glutamate + N-Acetyl-L-2-amino-6-oxopimelate <=> 2-Oxoglutarate + N6-Acetyl-LL-2,6-diaminoheptanedioate in the cytosol. E N-acetyl-L,L-diaminopimelate aminotransferase (EC 2.6.1.-), encoded by WP_004082331.1.
- H2O + N6-Acetyl-LL-2,6-diaminoheptanedioate <=> LL-2,6-Diaminoheptanedioate + Acetate in the cytosol. N-acetyl-L,L-diaminopimelate deacetylase (EC 3.5.1.47), encoded by WP_004081868.1.

Genes: WP_004082936.1, WP_004081877.1, WP_004082934.1, WP_004081879.1, WP_004081875.1, WP_004082331.1, WP_004081868.1